modelSbo (franciscozorrilla/Chalmers-iGEM2018): Propanoate metabolism
Organism: an organism or community that the file does not name
23 reactions and 27 genes.

reaction | equation | compartment | EC | gene rule | PMID
r_0068: 4-aminobutyrate transaminase | 2-oxoglutarate + gamma-aminobutyrate → L-glutamate + succinic semialdehyde | cytoplasm | 2.6.1.19 | KQC43862.1 | -
r_0112: acetyl-CoA synthetase | acetate + ATP + CoA → acetyl-CoA + AMP + diphosphate | cytoplasm | 6.2.1.1 | KQC42271.1 or KQC45706.1 | -
r_0103: acetyl-CoA C-acetyltransferase | 2 acetyl-CoA → acetoacetyl-CoA + CoA | cytoplasm | 2.3.1.9 | KQC40596.1 | -
r_0109: acetyl-CoA carboxylase, reaction | acetyl-CoA + ATP + bicarbonate → ADP + H+ + malonyl-CoA + phosphate | cytoplasm | 6.3.4.14 | (KQC45092.1 and KQC41338.1) or KQC41957.1 | -
r_0113: acetyl-CoA synthetase | acetate + ATP + CoA → acetyl-CoA + AMP + diphosphate | mitochondrion | 6.2.1.1 | KQC42271.1 or KQC45706.1 | -
r_0104: acetyl-CoA C-acetyltransferase | 2 acetyl-CoA → acetoacetyl-CoA + CoA | mitochondrion | 2.3.1.9 | KQC40596.1 | -
r_0108: acetyl-Coa carboxylase | acetyl-CoA + ATP + bicarbonate → ADP + H+ + malonyl-CoA + phosphate | mitochondrion | 6.3.4.14, 6.4.1.2 | KQC41338.1 or KQC41957.1 | -
r_0114: acetyl-CoA synthetase nuclear | acetate + ATP + CoA → acetyl-CoA + AMP + diphosphate | nucleus | 6.2.1.1 | KQC42271.1 or KQC45706.1 | -
r_0117: aconitase | 2-methylcitrate ⇌ (2S,3R)-3-hydroxybutane-1,2,3-tricarboxylic acid | mitochondrion | 4.2.1.79 | KQC40624.1 | -
r_0501: glycine cleavage system | L-glycine + NAD + THF → 5,10-methylenetetrahydrofolate + ammonium + CO2 + NADH | mitochondrion | 1.4.4.2, 1.8.1.4, 2.1.2.10 | (KQC45714.1 and KQC44949.1 and KQC40606.1) or (KQC44174.1 and KQC41939.1) | -
r_0668: itaconate-CoA ligase (ADP-forming) | ATP + CoA + itaconate ⇌ ADP + itaconyl-CoA + phosphate | mitochondrion | 6.2.1.5 | KQC43662.1 and KQC41016.1 | -
r_0688: L-lactaldehyde:NADP+ 1-oxidoreductase | H+ + methylglyoxal + NADPH → (S)-lactaldehyde + NADP(+) | cytoplasm | 1.1.1.-, 1.1.1.21, 1.1.1.265, 1.1.1.283 | KQC41275.1 or KQC42888.1 or KQC43471.1 or KQC43915.1 or KQC44014.1 or KQC44477.1 | -
r_0961: pyruvate dehydrogenase | CoA + NAD + pyruvate → acetyl-CoA + CO2 + NADH | mitochondrion | 1.2.4.1, 1.8.1.4, 2.3.1.12 | (KQC45619.1 and KQC44219.1 and KQC40606.1) or (KQC44174.1 and KQC43707.1 and KQC41416.1) | -
r_1030: tetrahydrofolate aminomethyltransferase | 5,10-methenyl-THF + H2O → 5-formyltetrahydrofolic acid + H+ | mitochondrion | 1.4.4.2, 1.8.1.4, 2.1.2.10 | (KQC45714.1 and KQC44949.1 and KQC40606.1) or (KQC44174.1 and KQC41939.1) | -
r_0504: glycine-cleavage complex (lipoamide) | H+ + L-glycine + lipoamide → CO2 + S(8)-aminomethyldihydrolipoamide | mitochondrion | 1.4.4.2, 1.8.1.4, 2.1.2.10 | (KQC45714.1 and KQC44949.1 and KQC40606.1) or (KQC44174.1 and KQC41939.1) | -
r_0509: glycine-cleavage system (lipoamide) | S(8)-aminomethyldihydrolipoamide + THF → 5,10-methylenetetrahydrofolate + ammonium + dihydrolipoamide | mitochondrion | 1.4.4.2, 1.8.1.4, 2.1.2.10 | (KQC45714.1 and KQC44949.1 and KQC40606.1) or (KQC44174.1 and KQC41939.1) | -
r_0505: glycine-cleavage complex (lipoamide) | dihydrolipoamide + NAD → H+ + lipoamide + NADH | mitochondrion | 1.2.4.2, 1.4.4.2, 1.8.1.4, 2.1.2.10, 2.3.1.61 | (KQC44174.1 and KQC41939.1) or (KQC44174.1 and KQC43321.1) or (KQC44827.1 and KQC40606.1) or (KQC45714.1 and KQC44949.1 and KQC40606.1) | -
r_0832: oxoglutarate dehydrogenase (lipoamide) | 2-oxoglutarate + H+ + lipoamide → CO2 + S(8)-succinyldihydrolipoamide | mitochondrion | 1.2.4.2, 1.8.1.4, 2.3.1.61 | (KQC44827.1 and KQC40606.1) or (KQC44174.1 and KQC43321.1) | -
r_0831: oxoglutarate dehydrogenase (dihydrolipoamide S-succinyltransferase) | CoA + S(8)-succinyldihydrolipoamide → dihydrolipoamide + succinyl-CoA | mitochondrion | 1.2.4.2, 1.8.1.4, 2.3.1.61 | (KQC44827.1 and KQC40606.1) or (KQC44174.1 and KQC43321.1) | -
r_1022: succinate-CoA ligase (ADP-forming) | ADP + phosphate + succinyl-CoA → ATP + CoA + succinate | mitochondrion | 6.2.1.5 | KQC43662.1 and KQC41016.1 | -
r_0506: glycine-cleavage complex (lipoylprotein) | H+ + L-glycine + lipoylprotein → CO2 + S(8)-aminomethyldihydrolipoylprotein | mitochondrion | 1.4.4.2, 1.8.1.4, 2.1.2.10 | (KQC45714.1 and KQC44949.1 and KQC40606.1) or (KQC44174.1 and KQC41939.1) | -
r_0507: glycine-cleavage complex (lipoylprotein) | S(8)-aminomethyldihydrolipoylprotein + THF → 5,10-methylenetetrahydrofolate + ammonium + dihydrolipoylprotein | mitochondrion | 1.4.4.2, 1.8.1.4, 2.1.2.10 | (KQC45714.1 and KQC44949.1 and KQC40606.1) or (KQC44174.1 and KQC41939.1) | -
r_0508: glycine-cleavage complex (lipoylprotein) | dihydrolipoylprotein + NAD → H+ + lipoylprotein + NADH | mitochondrion | 1.4.4.2, 1.8.1.4, 2.1.2.10 | (KQC45714.1 and KQC44949.1 and KQC40606.1) or (KQC44174.1 and KQC41939.1) | -

Genes: KQC43862.1, KQC40596.1, KQC41338.1, KQC41957.1, KQC45092.1, KQC42271.1, KQC45706.1, KQC40624.1, KQC45714.1, KQC44949.1, KQC40606.1, KQC44174.1, KQC41939.1, KQC43321.1, KQC44827.1, KQC43662.1, KQC41016.1, KQC41275.1, KQC42888.1, KQC43471.1, KQC43915.1, KQC44014.1, KQC44477.1, KQC45619.1, KQC44219.1, KQC43707.1, KQC41416.1